Chlorocyclohexane and chlorobenzene degradation in Pseudomonas putida ND6
Subsystem of Path2Models BMID000000142059, a genome-scale metabolic model of Pseudomonas putida ND6. It holds 5 reactions and 4 genes.
The model assigns no subsystems; reactions are grouped by the KEGG pathway of their KEGG reaction, so a group may be only a fragment of its pathway. Arrows are two-way because the pipeline did not curate directions.

1. catechol:oxygen 1,2-oxidoreductase, EC 1.13.11.1
   2 H(+) + 2-chloro-cis,cis-muconate(2-) <-> 3-chlorocatechol + dioxygen  (intracellular)
   Genes: YSA_09465 or YSA_10654

2. catechol:oxygen 1,2-oxidoreductase, EC 1.13.11.1
   H(+) + 2,3,5-trichloro-cis,cis-muconate(2-) <-> dioxygen + 3,4,6-trichlorocatechol  (intracellular)
   Genes: YSA_09465 or YSA_10654

3. R04258, EC 1.13.11.1
   2 H(+) + 3-chloro-cis,cis-muconate(2-) <-> 4-chlorocatechol + dioxygen  (intracellular)
   Genes: YSA_09465 or YSA_10654

4. tetrachlorocatechol:oxygen 1,2-oxidoreductase, EC 1.13.11.1
   H(+) + tetrachloro-cis,cis-muconate(2-) <-> dioxygen + tetrachlorocatechol  (intracellular)
   Genes: YSA_09465 or YSA_10654

5. R05390, EC 5.5.1.1
   H(+) + 3-chloro-cis,cis-muconate(2-) <-> CO(2) + Cl(-) + protoanemonin  (intracellular)
   Genes: YSA_09461 or YSA_10925

Genes: YSA_09465, YSA_10654, YSA_09461, YSA_10925